One subsystem of iRHx_sap_KO_pdh.smbl (St659/SodalisFBAEvolution), a genome-scale metabolic model of an organism or community that the file does not name: 66 reactions.
The model file names no subsystems; reactions are grouped by the subsystem or pathway that their identifiers have in BiGG, VMH, KEGG or MetaCyc, so a group may be only a fragment of its pathway.

- N-Acetyl-D-galactosamine [periplasm] + Phosphoenolpyruvate [cytosol] -> N Acetyl D galactosamine 6 phosphate C8H16NO9P [cytosol] + Pyruvate [cytosol]. N acetylgalactosamine PTS, no gene assigned.
- N-Acetyl-D-glucosamine [extracellular space] + Phosphoenolpyruvate [cytosol] -> N-Acetyl-D-glucosamine 6-phosphate [cytosol] + Pyruvate [cytosol]. N-Acetyl-D-glucosamine transport via PEP:Pyr PTS, no gene assigned.
- Acetate [extracellular space] <-> Acetate [periplasm]. Actex, no gene assigned.
- Adenosine [extracellular space] + H+ [extracellular space] -> Adenosine [cytosol] + H+ [cytosol]. Adenosine transport in via proton symport, no gene assigned. Rhea http://identifiers.org/rhea/29988.
- L-Asparagine [extracellular space] + H+ [extracellular space] <-> L-Asparagine [cytosol] + H+ [cytosol]. L asparagine reversible transport via proton symport, no gene assigned.
- L-Aspartate [extracellular space] + ATP C10H12N5O13P3 [cytosol] + H2O [cytosol] -> ADP C10H12N5O10P2 [cytosol] + L-Aspartate [cytosol] + H+ [cytosol] + Phosphate [cytosol]. L-aspartate transport via ABC system (EC 3.6.3.21), no gene assigned. Rhea http://identifiers.org/rhea/29041.
- L-Aspartate [extracellular space] + H+ [extracellular space] -> L-Aspartate [cytosol] + H+ [cytosol]. L aspartate reversible transport via proton symport, no gene assigned.
- ATP C10H12N5O13P3 [cytosol] + Choline C5H14NO [extracellular space] + H2O [cytosol] -> ADP C10H12N5O10P2 [cytosol] + Choline C5H14NO [cytosol] + H+ [cytosol] + Phosphate [cytosol]. Choline transport via ABC system, no gene assigned. Rhea http://identifiers.org/rhea/38716.
- Cytosine [extracellular space] + H+ [extracellular space] -> Cytosine [cytosol] + H+ [cytosol]. Cytosine transport in via proton symport, no gene assigned. Rhea http://identifiers.org/rhea/29935.
- Cu+ [extracellular space] <-> Cu+ [periplasm]. Cutex, no gene assigned.
- Cytidine [extracellular space] + H+ [extracellular space] -> Cytidine [cytosol] + H+ [cytosol]. Cytidine transport in via proton symport, no gene assigned. Rhea http://identifiers.org/rhea/29983.
- D-Alanine [extracellular space] + H+ [extracellular space] <-> D-Alanine [cytosol] + H+ [cytosol]. D-alanine transport via proton symport, no gene assigned. Rhea http://identifiers.org/rhea/28903.
- 4,5-dihydroxy-2,3-pentanedione [cytosol] -> 4,5-dihydroxy-2,3-pentanedione [extracellular space]. DM_DHPTD, no gene assigned.
- H+ [extracellular space] + D-Serine [extracellular space] <-> H+ [cytosol] + D-Serine [cytosol]. D-serine transport via proton symport, no gene assigned.
- ATP C10H12N5O13P3 [cytosol] + Fe2+ [extracellular space] + H2O [cytosol] -> ADP C10H12N5O10P2 [cytosol] + Fe2+ [cytosol] + H+ [cytosol] + Phosphate [cytosol]. Iron (II) transport via ABC system, no gene assigned.
- Fe3+ [extracellular space] -> Fe3+ [cytosol]. Ferric iron uptake, plasma membrane, no gene assigned. Rhea http://identifiers.org/rhea/34971.
- D-Fructose [extracellular space] + Phosphoenolpyruvate [cytosol] -> D-Fructose 1-phosphate [cytosol] + Pyruvate [cytosol]. D-fructose transport via PEP:Pyr PTS, no gene assigned.
- ATP C10H12N5O13P3 [cytosol] + D-Galactose [extracellular space] + H2O [cytosol] -> ADP C10H12N5O10P2 [cytosol] + D-Galactose [cytosol] + H+ [cytosol] + Phosphate [cytosol]. D-galactose transport via ABC system (EC 3.6.3.17), no gene assigned.
- D-Galactonate [extracellular space] + H+ [extracellular space] <-> D-Galactonate [cytosol] + H+ [cytosol]. D-galactonate transport via proton symport, reversible, no gene assigned. Rhea http://identifiers.org/rhea/29837.
- D-Galactose [extracellular space] + H+ [extracellular space] -> D-Galactose [cytosol] + H+ [cytosol]. D galactose transport in via proton symport, no gene assigned. Rhea http://identifiers.org/rhea/29021.
- D-Galacturonate [extracellular space] + H+ [extracellular space] <-> D-Galacturonate [cytosol] + H+ [cytosol]. D-galacturonate transport via proton symport, reversible, no gene assigned.
- D-Glucosamine [extracellular space] + Phosphoenolpyruvate [cytosol] -> D-Glucosamine 6-phosphate [cytosol] + Pyruvate [cytosol]. D-glucosamine transport via PEP:Pyr PTS, no gene assigned.
- D-Gluconate [extracellular space] + H+ [extracellular space] <-> D-Gluconate [cytosol] + H+ [cytosol]. D-gluconate transport via proton symport, reversible, no gene assigned. Rhea http://identifiers.org/rhea/28834.
- D-Glucose [extracellular space] + Phosphoenolpyruvate [cytosol] -> D-Glucose 6-phosphate [cytosol] + Pyruvate [cytosol]. D-glucose transport via PEP:Pyr PTS, no gene assigned.
- D-Glucuronate [extracellular space] + H+ [extracellular space] <-> D-Glucuronate [cytosol] + H+ [cytosol]. D-glucuronate transport via proton symport, reversible, no gene assigned. Rhea http://identifiers.org/rhea/28958.
- ATP C10H12N5O13P3 [cytosol] + L-Glutamate [extracellular space] + H2O [cytosol] -> ADP C10H12N5O10P2 [cytosol] + L-Glutamate [cytosol] + H+ [cytosol] + Phosphate [cytosol]. L-glutamate transport via ABC system (EC 3.6.3.21), no gene assigned. Rhea http://identifiers.org/rhea/29037.
- L-Glutamate [extracellular space] + H+ [extracellular space] -> L-Glutamate [cytosol] + H+ [cytosol]. L glutamate transport via proton symport  reversible, no gene assigned.
- ATP C10H12N5O13P3 [cytosol] + Glycine betaine [extracellular space] + H2O [cytosol] -> ADP C10H12N5O10P2 [cytosol] + Glycine betaine [cytosol] + H+ [cytosol] + Phosphate [cytosol]. Glycine betaine transport via ABC system, no gene assigned. Rhea http://identifiers.org/rhea/32785.
- ATP C10H12N5O13P3 [cytosol] + Glycerol 3-phosphate [extracellular space] + H2O [cytosol] -> ADP C10H12N5O10P2 [cytosol] + Glycerol 3-phosphate [cytosol] + H+ [cytosol] + Phosphate [cytosol]. Sn-Glycerol 3-phosphate transport via ABC system (EC 3.6.3.20), no gene assigned. Rhea http://identifiers.org/rhea/21668.
- Glycolate C2H3O3 [extracellular space] + H+ [extracellular space] -> Glycolate C2H3O3 [cytosol] + H+ [cytosol]. GLYCLTt2, no gene assigned.
- ATP C10H12N5O13P3 [cytosol] + H2O [cytosol] + L-Histidine [extracellular space] -> ADP C10H12N5O10P2 [cytosol] + H+ [cytosol] + L-Histidine [cytosol] + Phosphate [cytosol]. L-histidine transport via ABC system (EC 3.6.3.21), no gene assigned. Rhea http://identifiers.org/rhea/29892.
- H+ [extracellular space] + L-Histidine [extracellular space] -> H+ [cytosol] + L-Histidine [cytosol]. L histidine reversible transport via proton symport, no gene assigned. Rhea http://identifiers.org/rhea/37048.
- H+ [extracellular space] + L-Isoleucine [extracellular space] <-> H+ [cytosol] + L-Isoleucine [cytosol]. L isoleucine reversible transport via proton symport, no gene assigned.
- ATP C10H12N5O13P3 [cytosol] + H2O [cytosol] + Potassium [extracellular space] -> ADP C10H12N5O10P2 [cytosol] + H+ [cytosol] + Potassium [cytosol] + Phosphate [cytosol]. Potassium ABC transporter (EC 3.6.3.10, 3.6.3.12), no gene assigned. Rhea http://identifiers.org/rhea/16777.
- ATP C10H12N5O13P3 [cytosol] + H2O [cytosol] + L-Leucine [extracellular space] -> ADP C10H12N5O10P2 [cytosol] + H+ [cytosol] + L-Leucine [cytosol] + Phosphate [cytosol]. L-leucine transport via ABC system, no gene assigned. Rhea http://identifiers.org/rhea/29808.
- H+ [extracellular space] + L-Leucine [extracellular space] <-> H+ [cytosol] + L-Leucine [cytosol]. L leucine reversible transport via proton symport, no gene assigned.
- D-Mannose [extracellular space] + Phosphoenolpyruvate [cytosol] -> D-Mannose 6-phosphate [cytosol] + Pyruvate [cytosol]. D-mannose transport via PEP:Pyr PTS, no gene assigned.
- ATP C10H12N5O13P3 [cytosol] + H2O [cytosol] + L-Methionine [extracellular space] -> ADP C10H12N5O10P2 [cytosol] + H+ [cytosol] + L-Methionine [cytosol] + Phosphate [cytosol]. L-methionine transport via ABC system, no gene assigned. Rhea http://identifiers.org/rhea/32830.
- ATP C10H12N5O13P3 [cytosol] + H2O [cytosol] + D-Methionine [extracellular space] -> ADP C10H12N5O10P2 [cytosol] + H+ [cytosol] + D-Methionine [cytosol] + Phosphate [cytosol]. D-methionine transport via ABC system, no gene assigned. Rhea http://identifiers.org/rhea/29770.
- D-Mannitol [extracellular space] + Phosphoenolpyruvate [cytosol] -> D-Mannitol 1-phosphate [cytosol] + Pyruvate [cytosol]. Mannitol transport via PEP:Pyr PTS, no gene assigned.
- Manganese [extracellular space] <-> Manganese [periplasm]. Mntex, no gene assigned.
- 2 H+ [extracellular space] + Sodium [cytosol] -> 2 H+ [cytosol] + Sodium [extracellular space]. Sodium proton antiporter (H:NA is 2), no gene assigned. Rhea http://identifiers.org/rhea/29253.
- Sodium [extracellular space] <-> Sodium [periplasm]. Natex, no gene assigned.
- Nitric oxide [extracellular space] <-> Nitric oxide [periplasm]. Notex, no gene assigned.
- H+ [extracellular space] + L-Phenylalanine [extracellular space] <-> H+ [cytosol] + L-Phenylalanine [cytosol]. L phenylalanine reversible transport via proton symport, no gene assigned. Rhea http://identifiers.org/rhea/28924.
- ATP C10H12N5O13P3 [cytosol] + H2O [cytosol] + Phosphate [extracellular space] -> ADP C10H12N5O10P2 [cytosol] + H+ [cytosol] + 2 Phosphate [cytosol]. Phosphate transport via ABC system (EC 3.6.3.27), no gene assigned. Rhea http://identifiers.org/rhea/24441.
- Phosphate [extracellular space] <-> Phosphate [periplasm]. Pitex, no gene assigned.
- ATP C10H12N5O13P3 [cytosol] + H2O [cytosol] + L-Proline [extracellular space] -> ADP C10H12N5O10P2 [cytosol] + H+ [cytosol] + Phosphate [cytosol] + L-Proline [cytosol]. L-proline transport via ABC system, no gene assigned. Rhea http://identifiers.org/rhea/29816.
- ATP C10H12N5O13P3 [cytosol] + H2O [cytosol] + Putrescine [extracellular space] -> ADP C10H12N5O10P2 [cytosol] + H+ [cytosol] + Phosphate [cytosol] + Putrescine [cytosol]. Putrescine transport via ABC system (EC 3.6.3.31), no gene assigned. Rhea http://identifiers.org/rhea/29998.
- H+ [extracellular space] + L-Serine [extracellular space] <-> H+ [cytosol] + L-Serine [cytosol]. L serine reversible transport via proton symport, no gene assigned. Rhea http://identifiers.org/rhea/28888.
- Phosphoenolpyruvate [cytosol] + Sucrose C12H22O11 [extracellular space] -> Pyruvate [cytosol] + Sucrose 6-phosphate [cytosol]. Sucrose transport via PEP:Pyr PTS, no gene assigned.
- ATP C10H12N5O13P3 [cytosol] + H2O [cytosol] + Sulfate [extracellular space] -> ADP C10H12N5O10P2 [cytosol] + H+ [cytosol] + Phosphate [cytosol] + Sulfate [cytosol]. Sulfate transport via ABC system (EC 3.6.3.25), no gene assigned. Rhea http://identifiers.org/rhea/10194.
- Succinate [cytosol] + L-tartrate [extracellular space] <-> Succinate [extracellular space] + L-tartrate [cytosol]. Tartrate/succinate antiporter, no gene assigned. Rhea http://identifiers.org/rhea/29259.
- ATP C10H12N5O13P3 [cytosol] + H2O [cytosol] + Taurine C2H7NO3S [extracellular space] -> ADP C10H12N5O10P2 [cytosol] + H+ [cytosol] + Phosphate [cytosol] + Taurine C2H7NO3S [cytosol]. Taurine transport via ABC system (EC 3.6.3.36), no gene assigned. Rhea http://identifiers.org/rhea/14613.
- ATP C10H12N5O13P3 [cytosol] + H2O [cytosol] + Thiamin [extracellular space] -> ADP C10H12N5O10P2 [cytosol] + H+ [cytosol] + Phosphate [cytosol] + Thiamin [cytosol]. Thiamine transport via ABC system, no gene assigned. Rhea http://identifiers.org/rhea/29813.
- H+ [extracellular space] + Thymidine C10H14N2O5 [extracellular space] -> H+ [cytosol] + Thymidine C10H14N2O5 [cytosol]. Thymidine transport in via proton symport, no gene assigned. Rhea http://identifiers.org/rhea/29958.
- H+ [extracellular space] + L-Tryptophan [extracellular space] <-> H+ [cytosol] + L-Tryptophan [cytosol]. L tryptophan reversible transport via proton symport, no gene assigned. Rhea http://identifiers.org/rhea/28879.
- ATP C10H12N5O13P3 [cytosol] + H2O [cytosol] + Thiosulfate [extracellular space] -> ADP C10H12N5O10P2 [cytosol] + H+ [cytosol] + Phosphate [cytosol] + Thiosulfate [cytosol]. Thiosulfate transport via ABC system (EC 3.6.3.25), no gene assigned. Rhea http://identifiers.org/rhea/29873.
- H+ [extracellular space] + L-Tyrosine [extracellular space] <-> H+ [cytosol] + L-Tyrosine [cytosol]. L tyrosine reversible transport via proton symport, no gene assigned. Rhea http://identifiers.org/rhea/28878.
- H+ [periplasm] + Uracil [extracellular space] -> H+ [cytosol] + Uracil [cytosol]. Uracil transport in via proton symport, no gene assigned. Rhea http://identifiers.org/rhea/29242.
- H+ [extracellular space] + L-Valine [extracellular space] <-> H+ [cytosol] + L-Valine [cytosol]. L valine reversible transport via proton symport, no gene assigned.
- H+ [extracellular space] + Xanthine [extracellular space] -> H+ [cytosol] + Xanthine [cytosol]. Xanthine transport in via proton symport, no gene assigned. Rhea http://identifiers.org/rhea/29665.
- ATP C10H12N5O13P3 [cytosol] + H2O [cytosol] + D-Xylose [extracellular space] -> ADP C10H12N5O10P2 [cytosol] + H+ [cytosol] + Phosphate [cytosol] + D-Xylose [cytosol]. D-xylose transport via ABC system, no gene assigned. Rhea http://identifiers.org/rhea/29902.
- ATP C10H12N5O13P3 [cytosol] + H2O [cytosol] + Zinc [extracellular space] -> ADP C10H12N5O10P2 [cytosol] + H+ [cytosol] + Phosphate [cytosol] + Zinc [cytosol]. Znabc, no gene assigned.
- Chloramphenicol [extracellular space] <-> Chloramphenicol [periplasm]. Cmtex, no gene assigned.
- Chloramphenicol [periplasm] + H+ [periplasm] -> Chloramphenicol [extracellular space] + H+ [cytosol]. Cmtpp, no gene assigned.

Subsystem: Transport